AGORA2 Bacteroides ovatus 3 8 47FAA: Bile acid metabolism
Organism: Bacteroides ovatus 3 8 47FAA
6 reactions and 1 gene.

- 7alpha,12alpha-Dihydroxy-3-oxochol-4-enoate ⇌ Water + 12alpha-Hydroxy-3-oxochola-4,6-dienoate in the cytosol. 7alpha,12alpha-dihydroxy-3-oxochol-4-enoate hydro-lyase, encoded by eno [WP_004302046.1].
- glycochenodeoxycholate + Water → chenodeoxycholate + Glycine + proton in the periplasm. Glycochenodeoxycholate hydrolysis by bile salt hydrolase (EC 3.5.1.24), periplasmatic, no gene assigned.
- Glycodeoxycholic Acid + Water → deoxycholic acid + Glycine + proton in the periplasm. Glycodeoxycholate hydrolysis by bile salt hydrolase (EC 3.5.1.24), periplasmatic, no gene assigned.
- Water + taurochenodeoxycholate → chenodeoxycholate + proton + Taurine in the periplasm. Taurochenodeoxycholate hydrolysis by bile salt hydrolase (EC 3.5.1.24, EC 3.5.1.74), periplasmatic, no gene assigned.
- Water + taurocholate → Cholate + proton + Taurine in the periplasm. Taurocholate hydrolysis by bile salt hydrolase (EC 3.5.1.24), periplasmatic, no gene assigned.
- Water + Taurodeoxycholic acid → deoxycholic acid + Taurine in the periplasm. Taurodeoxycholate hydrolysis by bile salt hydrolase (EC 3.5.1.24), periplasmatic, no gene assigned.